AGORA2 Salmonella enterica subsp enterica serovar Montevideo str 80959 06: Arginine and proline metabolism
Organism: Salmonella enterica subsp enterica serovar Montevideo str 80959 06
33 reactions and 29 genes.

- 5-Deoxyadenosine + H2O => 5-deoxyribose + Adenine in the cytosol. 5-deoxyadenosine nuclosidase, no gene assigned.
- N(2)-acetyl-L-ornithine + 2-Oxoglutarate <=> 2-acetamido-5-oxopentanoate + L-glutamate in the cytosol. acetylornithine transaminase (EC 2.6.1.11), encoded by 763922.3.2867_7.peg.
- ATP + L-glutamate => ADP + L-Glutamate 5-phosphate in the cytosol. glutamate 5-kinase (EC 2.7.2.11), encoded by 763922.3.3559.peg.
- L-Glutamate 5-phosphate + H+ + NADPH <=> L-Glutamate 5-semialdehyde + NADP+ + phosphate in the cytosol. Glutamate-5-semialdehyde dehydrogenase, reversible (EC 1.2.1.41), encoded by 763922.3.3560.peg.
- N(2)-acetyl-L-ornithine + L-glutamate <=> N-acetyl-L-glutamate(2-) + Ornithine in the cytosol. ornithine transacetylase (EC 2.3.1.35), encoded by 763922.3.2868_17.peg.
- N-acetyl-L-glutamate(2-) + ATP => N-acetyl-L-gamma-glutamyl phosphate(3-) + ADP in the cytosol. acetylglutamate kinase (EC 2.7.2.8), encoded by SEEM906_RS36960.
- S-Adenosyl-L-methionine + H+ => S-Adenosylmethioninamine + CO2 in the cytosol. Adenosylmethionine Decarboxylase (EC 4.1.1.50), encoded by SEEM906_RS34020.
- Allophanate + H2O + 3 H+ => 2 CO2 + 2 Ammonium in the cytosol. allophanate hydrolase (EC 3.5.1.54), encoded by SEEM906_RS38590 and SEEM906_RS38585.
- 4-Guanidinobutanamide + H2O => 4-Guanidinobutanoate + Ammonium in the cytosol. amidase (EC 3.5.1.4), encoded by SEEM906_RS40155.
- H2O + 2-Phenylacetamide => Ammonium + phenylacetate in the cytosol. amidase (EC 3.5.1.4), encoded by SEEM906_RS40155.
- Acetamide + H2O => Acetate + Ammonium in the cytosol. amidase (EC 3.5.1.4), encoded by SEEM906_RS40155.
- Acrylamide + H2O => acrylate + Ammonium in the cytosol. amidase (EC 3.5.1.4), encoded by SEEM906_RS40155.
- L-arginine + H2O => L-citrulline + Ammonium in the cytosol. Arginine deiminase (EC 3.5.3.6), encoded by SEEM906_RS31995.
- L-arginine + H+ => agmatinium(2+) + CO2 in the cytosol. arginine decarboxylase (EC 4.1.1.19), encoded by SEEM906_RS28615 or SEEM906_RS24090.
- agmatinium(2+) + H2O => Putrescine + Urea in the cytosol. agmatinase (EC 3.5.3.11), encoded by SEEM906_RS24095.
- 2-Oxoglutarate + Putrescine => 4-Aminobutanal + L-glutamate in the cytosol. Putrescine Transaminase (EC 2.6.1.29), encoded by SEEM906_RS23410.
- L-arginine + Succinyl-CoA => CoA + H+ + N2-Succinyl-L-arginine in the cytosol. Arginine succinyltransferase (EC 2.3.1.109), encoded by SEEM906_RS43620.
- 2 H2O + 2 H+ + N2-Succinyl-L-arginine => CO2 + 2 Ammonium + N2-Succinyl-L-ornithine in the cytosol. Succinylarginine dihydrolase (EC 2.6.1.69), encoded by SEEM906_RS43610.
- 2-Oxoglutarate + N2-Succinyl-L-ornithine => L-glutamate + N2-Succinyl-L-glutamate 5-semialdehyde in the cytosol. Succinylornithine transaminase (EC 2.6.1.81), encoded by SEEM906_RS43625.
- H2O + NAD+ + N2-Succinyl-L-glutamate 5-semialdehyde => 2 H+ + NADH + N2-Succinyl-L-glutamate in the cytosol. Succinylglutamic semialdehyde dehydrogenase (EC 1.2.1.71), encoded by SEEM906_RS43615.
- H2O + N2-Succinyl-L-glutamate => L-glutamate + Succinate in the cytosol. Succinylglutamate desuccinylase (EC 3.5.1.96), encoded by SEEM906_RS43605.
- ATP + CO2 + Ammonium <=> ADP + Carbamoyl phosphate + 2 H+ in the cytosol. Carbamate kinase (EC 2.7.2.2), encoded by SEEM906_RS31990.
- 2-Oxoglutarate + erythro-4-hydroxy-L-glutamate(1-) => 4-hydroxy-2-oxoglutarate(2-) + L-glutamate in the cytosol. L-Erythro-4-Hydroxyglutamate:2-Oxoglutarate Aminotransferase (EC 2.6.1.1), encoded by SEEM906_RS36170.
- 4-hydroxy-2-oxoglutarate(2-) <=> glyoxylate + Pyruvate in the cytosol. 2-dehydro-3-deoxy-phosphogluconate aldolase (EC 4.1.2.14), encoded by (SEEM906_RS39690 or SEEM906_RS31890 or SEEM906_RS35065) and SEEM906_RS35065.
- 5-Methylthioadenosine + H2O => 5-Methylthio-D-ribose + Adenine in the cytosol. methylthioadenosine nucleosidase (EC 3.2.2.16), encoded by SEEM906_RS34230 and SEEM906_RS34230.
- NADP+ + L-proline <=> 1-Pyrroline-5-carboxylate + 2 H+ + NADPH in the cytosol. L-ProlineNADP+ 5-oxidoreductase (EC 1.5.1.2), encoded by SEEM906_RS40490.
- NAD+ + L-proline => 1-Pyrroline-5-carboxylate + 2 H+ + NADH in the cytosol. L-ProlineNAD+ 5-Oxidoreductase (EC 1.5.1.2, 1.5.99.8), encoded by SEEM906_RS40490.
- FAD + L-proline => 1-Pyrroline-5-carboxylate + FADH2 + H+ in the cytosol. Proline Dehydrogenase (EC 1.5.-.-, 1.5.99.8), encoded by SEEM906_RS36500.
- trans-4-hydroxy-L-proline + FAD <=> L-1-Pyrroline-3-hydroxy-5-carboxylate + FADH2 + H+ in the cytosol. Proline dehydrogenase (trans-4-Hydroxy-L-proline) (EC 1.5.99.8), encoded by SEEM906_RS36500.
- Glutathionylspermidine + H2O => Reduced glutathione + Spermidine in the cytosol. Glutathionylspermidine amidase (EC 3.5.1.78), encoded by SEEM906_RS23810.
- ATP + Reduced glutathione + Spermidine => ADP + Glutathionylspermidine + H+ + phosphate in the cytosol. Glutathionylspermidine synthetase (EC 6.3.1.8), encoded by SEEM906_RS23810.
- Acetyl-CoA + Spermidine => N(1)-acetylspermidinium(2+) + CoA + H+ in the cytosol. Spermidine acetyltransferase (EC 2.3.1.57), encoded by SEEM906_RS42660.
- Acetyl-CoA + Spermidine => CoA + H+ + N(8)-acetylspermidinium(2+) in the cytosol. Spermidine acetyltransferase (N8) (EC 2.3.1.57, 2.6.1.29), encoded by SEEM906_RS42660.

Genes: SEEM906_RS36960, 763922.3.2867_7.peg, SEEM906_RS34020, SEEM906_RS24095, SEEM906_RS38590, SEEM906_RS38585, SEEM906_RS40155, SEEM906_RS31995, SEEM906_RS28615, SEEM906_RS24090, SEEM906_RS43620, SEEM906_RS31990, SEEM906_RS39690, SEEM906_RS31890, SEEM906_RS35065, SEEM906_RS36170, 763922.3.3560.peg, 763922.3.3559.peg, SEEM906_RS23810, SEEM906_RS34230, 763922.3.2868_17.peg, SEEM906_RS40490, SEEM906_RS36500, SEEM906_RS23410, SEEM906_RS43610, SEEM906_RS43605, SEEM906_RS43615, SEEM906_RS43625, SEEM906_RS42660